Cardiolipin Biosynthesis CL(a-13:0/i-19:0/i-13:0/i-21:0) (SMP0047654, PW048560)

Organism: Homo sapiens
Category: Disease

Summary:
Cardiolipin (CL) is an important component of the inner mitochondrial membrane where it constitutes about 20% of the total lipid composition. It is essential for the optimal function of numerous enzymes that are involved in mitochondrial energy metabolism. (Wikipedia) Cardiolipin biosynthesis occurs mainly in the mitochondria, but there also exists an alternative synthesis route for CDP-diacylglycerol that takes place in the endoplasmic reticulum. This second route may supplement this pathway. All membrane-localized enzymes are coloured dark green in the image. First, dihydroxyacetone phosphate (or glycerone phosphate) from glycolysis is used by the cytosolic enzyme glycerol-3-phosphate dehydrogenase [NAD(+)] to synthesize sn-glycerol 3-phosphate. Second, the mitochondrial outer membrane enzyme glycerol-3-phosphate acyltransferase esterifies an acyl-group to the sn-1 position of sn-glycerol 3-phosphate to form 1-acyl-sn-glycerol 3-phosphate (lysophosphatidic acid or LPA). Third, the enzyme 1-acyl-sn-glycerol-3-phosphate acyltransferase converts LPA into phosphatidic acid (PA or 1,2-diacyl-sn-glycerol 3-phosphate) by esterifying an acyl-group to the sn-2 position of the glycerol backbone. PA is then transferred to the inner mitochondrial membrane to continue cardiolipin synthesis. Fourth, magnesium-dependent phosphatidate cytidylyltransferase catalyzes the conversion of PA into CDP-diacylglycerol. Fifth, CDP-diacylglycerol--glycerol-3-phosphate 3-phosphatidyltransferase synthesizes phosphatidylglycerophosphate (PGP). Sixth, phosphatidylglycerophosphatase and protein-tyrosine phosphatase dephosphorylates PGP to form phosphatidylglycerol (PG). Last, cardiolipin synthase catalyzes the synthesis of cardiolipin by transferring a phosphatidyl group from a second CDP-diacylglycerol to PG. It requires a divalent metal cation cofactor. Newly synthesized cardiolipins undergo remodeling, a process carried out by the enzyme tafazzin. A mutated tafazzin gene disrupts this post-synthetic remodeling and causes Barth syndrome (BTHS), an X-linked human disease (PMID: 16973164). BTHS patients seem to lack acyl specificity and consequently, many potential cardiolipin species can exist (PMID: 16226238).

Reactions and transport:
1. NADH + Dihydroxyacetone phosphate + Hydrogen Ion => NAD + Glycerol 3-phosphate; catalyst: Glycerol-3-phosphate dehydrogenase [NAD(+)], cytoplasmic (GPD1)
2. Anteisotridecanoyl-CoA + Glycerol 3-phosphate => Coenzyme A + LPA(a-13:0/0:0); catalyst: Glycerol-3-phosphate acyltransferase 1, mitochondrial (GPAM)
3. LPA(a-13:0/0:0) + Isononadecanoyl-CoA => Coenzyme A + PA(a-13:0/i-19:0); catalyst: 1-acyl-sn-glycerol-3-phosphate acyltransferase epsilon (AGPAT5)
4. Cytidine triphosphate + PA(a-13:0/i-19:0) => CDP-DG(a-13:0/i-19:0) + Pyrophosphate; catalyst: Phosphatidate cytidylyltransferase 2 (CDS2); EC 2.7.7.41
5. CDP-DG(a-13:0/i-19:0) + Glycerol 3-phosphate => Cytidine monophosphate + PGP(a-13:0/i-19:0); catalyst: CDP-diacylglycerol--glycerol-3-phosphate 3-phosphatidyltransferase, mitochondrial (PGS1); EC 2.7.8.5
6. Water + PGP(a-13:0/i-19:0) => PG(a-13:0/i-19:0) + Phosphate; catalyst: Phosphatidylglycerophosphatase and protein-tyrosine phosphatase 1 (PTPMT1)
7. PG(a-13:0/i-19:0) + CDP-DG(i-13:0/i-21:0) => Cytidine monophosphate + CL(a-13:0/i-19:0/i-13:0/i-21:0); catalyst: Cardiolipin synthase (CRLS1)

Linked pathways:
Glycolysis via Dihydroxyacetone phosphate

Proteins:
Phosphatidate cytidylyltransferase 2 (CDS2, O95674); Cardiolipin synthase (CRLS1, Q9UJA2); CDP-diacylglycerol--glycerol-3-phosphate 3-phosphatidyltransferase, mitochondrial (PGS1, Q32NB8); Glycerol-3-phosphate acyltransferase 1, mitochondrial (GPAM, Q9HCL2); Glycerol-3-phosphate dehydrogenase [NAD(+)], cytoplasmic (GPD1, P21695); Phosphatidylglycerophosphatase and protein-tyrosine phosphatase 1 (PTPMT1, Q8WUK0); 1-acyl-sn-glycerol-3-phosphate acyltransferase epsilon (AGPAT5, Q9NUQ2)

Metabolites:
Anteisotridecanoyl-CoA; CDP-DG(a-13:0/i-19:0); CDP-DG(i-13:0/i-21:0); CL(a-13:0/i-19:0/i-13:0/i-21:0); Coenzyme A; Cytidine monophosphate; Cytidine triphosphate; Dihydroxyacetone phosphate; Glycerol 3-phosphate; Hydrogen Ion; Isononadecanoyl-CoA; LPA(a-13:0/0:0); NAD; NADH; PA(a-13:0/i-19:0); PG(a-13:0/i-19:0); PGP(a-13:0/i-19:0); Phosphate; Pyrophosphate; Water

References:
PMID 16678169, PMID 21173190, PMID 22409430, PMID 18238778, PMID 16460752, PMID 24549054, PMID 7772607, PMID 14702039, PMID 17974005